Cardiolipin Biosynthesis CL(a-13:0/i-19:0/i-14:0/a-15:0)[rac] (SMP0467904)

Organism: Homo sapiens
Category: Metabolite Pathway / Metabolic

Summary
Cardiolipin (CL) is an important component of the inner mitochondrial membrane where it constitutes about 20% of the total lipid composition. It is essential for the optimal function of numerous enzymes that are involved in mitochondrial energy metabolism (Wikipedia). Cardiolipin biosynthesis occurs mainly in the mitochondria, but there also exists an alternative synthesis route for CDP-diacylglycerol that takes place in the endoplasmic reticulum. This second route may supplement this pathway. All membrane-localized enzymes are coloured dark green in the image. First, dihydroxyacetone phosphate (or glycerone phosphate) from glycolysis is used by the cytosolic enzyme glycerol-3-phosphate dehydrogenase [NAD(+)] to synthesize sn-glycerol 3-phosphate. Second, the mitochondrial outer membrane enzyme glycerol-3-phosphate acyltransferase esterifies an acyl-group to the sn-1 position of sn-glycerol 3-phosphate to form 1-acyl-sn-glycerol 3-phosphate (lysophosphatidic acid or LPA). Third, the enzyme 1-acyl-sn-glycerol-3-phosphate acyltransferase converts LPA into phosphatidic acid (PA or 1,2-diacyl-sn-glycerol 3-phosphate) by esterifying an acyl-group to the sn-2 position of the glycerol backbone. PA is then transferred to the inner mitochondrial membrane to continue cardiolipin synthesis. Fourth, magnesium-dependent phosphatidate cytidylyltransferase catalyzes the conversion of PA into CDP-diacylglycerol. Fifth, CDP-diacylglycerol--glycerol-3-phosphate 3-phosphatidyltransferase synthesizes phosphatidylglycerophosphate (PGP). Sixth, phosphatidylglycerophosphatase and protein-tyrosine phosphatase dephosphorylates PGP to form phosphatidylglycerol (PG). Last, cardiolipin synthase catalyzes the synthesis of cardiolipin by transferring a phosphatidyl group from a second CDP-diacylglycerol to PG. It requires a divalent metal cation cofactor.

References
PMID 16678169, PMID 21173190, PMID 22409430, PMID 18238778, PMID 16460752, PMID 24549054, PMID 7772607, PMID 14702039, PMID 17974005